One subsystem of AGORA2 Escherichia coli P0302293 10, a genome-scale metabolic model of Escherichia coli P0302293 10, version 2.01: 24 reactions and 19 genes.

1. 4-amino-4-deoxychorismate synthase, EC 2.6.1.85
   chorismate + L-glutamine => 4-amino-4-deoxychorismate + L-glutamate  (cytosol)
   Genes: 1116079.3.2372_22.peg or 1116079.3.3891_21.peg
   MetaNetX MNXR30623

2. 4-aminobenzoate synthase, EC 4.1.3.38
   4-amino-4-deoxychorismate => 4-Aminobenzoate + proton + Pyruvate  (cytosol)
   Genes: 1116079.3.1638.peg
   MetaNetX MNXR467

3. dihydropteroate synthase, EC 2.5.1.15
   2-Amino-4-hydroxy-6-hydroxymethyl-7,8-dihydropteridine + 4-Aminobenzoate => Dihydropteroate + Water  (cytosol)
   Genes: ECP030229310_RS19880
   MetaNetX MNXR1587

4. dihydrofolate synthase, EC 6.3.2.12
   ATP + Dihydropteroate + L-glutamate => ADP + 7,8-Dihydrofolate + proton + hydrogenphosphate  (cytosol)
   Genes: 1116079.3.2892_11_19.peg
   MetaNetX MNXR32670

5. dihydrofolate reductase, EC 1.5.1.3
   7,8-Dihydrofolate + Nicotinamide adenine dinucleotide phosphate <=> Folate + Nicotinamide adenine dinucleotide phosphate - reduced  (cytosol)
   Genes: ECP030229310_RS11595 or ECP030229310_RS02940
   MetaNetX MNXR2269

6. Dihydrofolate Reductase, EC 1.5.1.3
   7,8-Dihydrofolate + proton + Nicotinamide adenine dinucleotide phosphate - reduced <=> Nicotinamide adenine dinucleotide phosphate + 5,6,7,8-Tetrahydrofolate  (cytosol)
   Genes: 1116079.3.509_12.peg
   Rhea 15012; KEGG R00939; MetaNetX MNXR97401

7. TetrahydrofolateL-glutamate gamma-ligase (ADP-forming), EC 6.3.2.17
   ATP + L-glutamate + 5,6,7,8-Tetrahydrofolate => ADP + proton + hydrogenphosphate + Tetrahydrofolyl-[Glu](2)  (cytosol)
   Genes: 1116079.3.2892_11_19.peg
   MetaNetX MNXR82872

8. dihydropteroate synthase, EC 2.5.1.15
   2-Amino-4-hydroxy-6-hydroxymethyl-7,8-dihydropteridine diphosphate + 4-Aminobenzoate => Dihydropteroate + Diphosphate  (cytosol)
   Genes: 1116079.3.3778.peg
   MetaNetX MNXR69004

9. Folylpolyglutamate Synthetase (10Fthf), EC 6.3.2.17
   10-Formyltetrahydrofolate + ATP + 4 L-glutamate => 10-formyltetrahydrofolate-[Glu](5) + ADP + 3 Water + proton + hydrogenphosphate  (cytosol)
   Genes: ECP030229310_RS15320 and ECP030229310_RS15320
   MetaNetX MNXR81305

10. alkaline phosphatase (Dihydroneopterin), EC 3.1.3.1
   7,8-dihydroneopterin 3-triphosphate(4-) + 3 Water => Dihydroneopterin + 2 proton + 3 hydrogenphosphate  (cytosol)
   Genes: ECP030229310_RS04630
   MetaNetX MNXR603

11. dihydroneopterin aldolase, EC 4.1.2.25
   Dihydroneopterin => 2-Amino-4-hydroxy-6-hydroxymethyl-7,8-dihydropteridine + glycolaldehyde  (cytosol)
   Genes: 1116079.3.3653_7.peg
   MetaNetX MNXR1567

12. 2-amino-4-hydroxy-6-hydroxymethyldihydropteridine diphosphokinase, EC 2.7.6.3
   2-Amino-4-hydroxy-6-hydroxymethyl-7,8-dihydropteridine + ATP => 2-Amino-4-hydroxy-6-hydroxymethyl-7,8-dihydropteridine diphosphate + AMP + proton  (cytosol)
   Genes: 1116079.3.605.peg
   MetaNetX MNXR55638

13. Meso-diaminopimelate D-dehydrogenase, EC 1.4.1.16
   meso-2,6-Diaminoheptanedioate + Water + Nicotinamide adenine dinucleotide phosphate <=> proton + L-2-Amino-6-oxopimelate + Nicotinamide adenine dinucleotide phosphate - reduced + Ammonium  (cytosol)
   Genes: 1116079.3.3384.peg
   MetaNetX MNXR93769

14. Dihydroneopterin triphosphate pyrophosphatase, EC 3.6.1.-
   7,8-dihydroneopterin 3-triphosphate(4-) + Water => Dihydroneopterin monophosphate + proton + Diphosphate  (cytosol)
   MetaNetX MNXR1717

15. Dihydroneopterin monophosphate dephosphorylase, EC 3.6.1.-
   Dihydroneopterin monophosphate + Water => Dihydroneopterin + hydrogenphosphate  (cytosol)
   MetaNetX MNXR1716

16. 5-Formethyltetrahydrofolate Cyclo-Ligase, EC 6.3.3.2
   5-formyltetrahydrofolate(2-) + ATP => ADP + 5,10-Methenyltetrahydrofolate + hydrogenphosphate  (cytosol)
   Genes: ECP030229310_RS18170
   Rhea 10491; KEGG R02301; MetaNetX MNXR99668

17. Methenyltetrahydrofolate Cyclohydrolase, EC 3.5.4.9
   Water + 5,10-Methenyltetrahydrofolate <=> 10-Formyltetrahydrofolate + proton  (cytosol)
   Genes: ECP030229310_RS05410 and ECP030229310_RS05410
   Rhea 23703; KEGG R01655; MetaNetX MNXR101748

18. formyltetrahydrofolate deformylase, EC 3.5.1.10
   10-Formyltetrahydrofolate + Water => Formate + proton + 5,6,7,8-Tetrahydrofolate  (cytosol)
   Genes: ECP030229310_RS09965
   MetaNetX MNXR2317

19. Methylenetetrahydrofolate Dehydrogenase (NADP), EC 1.5.1.5
   5,10-Methylenetetrahydrofolate + Nicotinamide adenine dinucleotide phosphate <=> 5,10-Methenyltetrahydrofolate + Nicotinamide adenine dinucleotide phosphate - reduced  (cytosol)
   Genes: ECP030229310_RS05410 and ECP030229310_RS05410
   Rhea 22815; KEGG R01220; MetaNetX MNXR101749

20. methylenetetrahydrofolate reductase NADPH2, EC 1.5.1.20
   5-Methyltetrahydrofolate + Nicotinamide adenine dinucleotide phosphate <=> 2 proton + 5,10-Methylenetetrahydrofolate + Nicotinamide adenine dinucleotide phosphate - reduced  (cytosol)
   Genes: ECP030229310_RS23675
   MetaNetX MNXR3645

21. GTP 7, 8-8, 9-Dihydrolase, EC 3.5.4.16
   GTP + Water => Formamidopyrimidine nucleoside triphosphate  (cytosol)
   Genes: ECP030229310_RS14530
   MetaNetX MNXR2834

22. Formamidopyrimidine Nucleoside Triphosphate 7, 8-8, 9-Dihydrolase, EC 3.5.4.16
   Formamidopyrimidine nucleoside triphosphate + Water => 2,5-Diaminopyrimidine nucleoside triphosphate + Formate + proton  (cytosol)
   Genes: ECP030229310_RS14530
   MetaNetX MNXR85297

23. GTP 7, 8-8, 9-Dihydrolase, EC 3.5.4.16
   2,5-Diaminopyrimidine nucleoside triphosphate => 2,5-Diamino-6-(5-triphosphoryl-3,4-trihydroxy-2-oxopentyl)- amino-4-oxopyrimidine  (cytosol)
   Genes: ECP030229310_RS14530
   MetaNetX MNXR74388

24. 2-Amino-4-Hydroxy-6- (Erythro-1, 2, 3-Trihydroxypropyl) Dihydropteridine Triphosphate 7, 8-8, 9-Dihydrolase, EC 3.5.4.16
   7,8-dihydroneopterin 3-triphosphate(4-) + Water => 2,5-Diamino-6-(5-triphosphoryl-3,4-trihydroxy-2-oxopentyl)- amino-4-oxopyrimidine  (cytosol)
   Genes: ECP030229310_RS14530
   MetaNetX MNXR74304

Genes: 1116079.3.1638.peg, 1116079.3.2372_22.peg, 1116079.3.3891_21.peg, ECP030229310_RS04630, 1116079.3.3384.peg, ECP030229310_RS11595, ECP030229310_RS02940, 1116079.3.509_12.peg, 1116079.3.2892_11_19.peg, 1116079.3.3653_7.peg, ECP030229310_RS19880, 1116079.3.3778.peg, ECP030229310_RS15320, ECP030229310_RS18170, ECP030229310_RS09965, 1116079.3.605.peg, ECP030229310_RS23675, ECP030229310_RS05410, ECP030229310_RS14530

Subsystem: Folate metabolism